KBase model GCF_000012245.1: Peptidoglycan biosynthesis
Organism: Pseudomonas syringae pv. syringae B728a
7 reactions and 5 genes.
The model file names no subsystems; reactions are grouped by the subsystem or pathway that their identifiers have in BiGG, VMH, KEGG or MetaCyc, so a group may be only a fragment of its pathway.

1. Undecaprenyl-diphosphate phosphohydrolase, EC 3.6.1.27
   H2O + Bactoprenyl diphosphate => Phosphate + 2 H+ + Undecaprenylphosphate  (cytosol)
   Genes: Psyr_3008

2. UDPMurAc(oyl-L-Ala-D-gamma-Glu-L-Lys-D-Ala-D-Ala):undecaprenyl-phosphate phospho-N-acetylmuramoyl-pentapeptide-transferase, EC 2.7.8.13
   Undecaprenylphosphate + UDPMurAc(oyl-L-Ala-D-gamma-Glu-L-Lys-D-Ala-D-Ala) <=> UMP + MurAc(oyl-L-Ala-D-gamma-Glu-L-Lys-D-Ala-D-Ala)-diphospho- undecaprenol  (cytosol)
   Genes: Psyr_4105

3. UDP-N-acetylmuramoyl-L-alanyl-gamma-D-glutamyl-meso-2,6-diaminopimeloyl-D-alanyl-D-alanine:undecaprenyl-phosphate phospho-N-acetylmuramoyl-pentapeptide-transferase, EC 2.7.8.13
   Undecaprenylphosphate + UDP-N-acetylmuramoyl-L-alanyl-D-glutamyl-6-carboxy-L-lysyl-D-alanyl- D-alanine <=> UMP + Undecaprenyl-diphospho-N-acetylmuramoyl-L-alanyl-D-glutamyl-meso-2-6-diaminopimeloyl-D-alanyl-D-alanine  (cytosol)
   Genes: Psyr_4105

4. UDP-N-acetyl-D-glucosamine:undecaprenyl-diphospho-N-acetylmuramoyl-L-alanyl-gamma-D-glutamyl-meso-2,6-diaminopimeloyl-D-alanyl-D-alanine 4-beta-N-acetylglucosaminlytransferase, EC 2.4.1.227
   UDP-N-acetylglucosamine + Undecaprenyl-diphospho-N-acetylmuramoyl-L-alanyl-D-glutamyl-meso-2-6-diaminopimeloyl-D-alanyl-D-alanine <=> UDP + Undecaprenyl-diphospho-N-acetylmuramoyl--N-acetylglucosamine-L-ala-D-glu-meso-2-6-diaminopimeloyl-D-ala-D-ala  (cytosol)
   Genes: Psyr_4102

5. Undecaprenyl-diphospho-N-acetylmuramoyl-(N-acetylglucosamine)-, EC 6.3.1.2
   ATP + NH3 + Undecaprenyl-diphospho-N-acetylmuramoyl--N-acetylglucosamine-L-ala-D-glu-meso-2-6-diaminopimeloyl-D-ala-D-ala => ADP + Phosphate + H+ + Undecaprenyl-diphospho-N-acetylmuramoyl-(N-acetylglucosamine)-L-alanyl-D-glutaminyl-meso-2,6-diaminopimeloyl-D-alanyl-D-alanine  (cytosol)
   Genes: Psyr_2273 and Psyr_4817

6. UDP-N-acetyl-D-glucosamine:N-acetyl-alpha-D-muramyl(oyl-L-Ala-gamma-D-Glu-L-Lys-D-Ala-D-Ala)-diphosphoundecaprenol 4-beta-N-acetylglucosaminlytransferase, EC 2.4.1.227
   UDP-N-acetylglucosamine + MurAc(oyl-L-Ala-D-gamma-Glu-L-Lys-D-Ala-D-Ala)-diphospho- undecaprenol <=> UDP + Undecaprenyl-diphospho-N-acetylmuramoyl-(N-acetylglucosamine)-L-alanyl-gamma-D-glutamyl-L-lysyl-D-alanyl-D-alanine  (cytosol)
   Genes: Psyr_4102

7. Undecaprenyl-diphospho-N-acetylmuramoyl-(N-acetylglucosamine)-L-alanyl-gamma-D-glutamyl-L-lysyl-D-alanyl-D-alanine:ammonia ligase (ADP-forming), EC 6.3.5.-
   ATP + NH3 + Undecaprenyl-diphospho-N-acetylmuramoyl-(N-acetylglucosamine)-L-alanyl-gamma-D-glutamyl-L-lysyl-D-alanyl-D-alanine => ADP + Phosphate + H+ + Undecaprenyl-diphospho-N-acetylmuramoyl-(N-acetylglucosamine)-L-alanyl-D-isoglutaminyl-L-lysyl-D-alanyl-D-alanine  (cytosol)
   Genes: Psyr_2273 and Psyr_4817